NAD metabolism in Cutibacterium acnes HL027PA1
Subsystem of AGORA2 Cutibacterium acnes HL027PA1, a genome-scale metabolic model of Cutibacterium acnes HL027PA1, version 2.01. It holds 17 reactions and 24 genes.

1. NAD Kinase, EC 2.7.1.23
   ATP + NAD+ => ADP + H+ + NADP+  (cytosol)
   Genes: WP_002524878.1 or HMPREF9609_RS08630

2. NAD kinase (dTTP), EC 2.7.1.23
   dTTP + NAD+ => dTDP + H+ + NADP+  (cytosol)
   Genes: HMPREF9609_RS08630 or WP_002524878.1

3. NADP phosphatase, EC 3.1.3.-, 3.1.3.1, 3.1.3.2
   H2O + NADP+ => NAD+ + phosphate  (cytosol)
   Genes: WP_032505200.1

4. nicotinamide-nucleotide adenylyltransferase, EC 2.7.7.1, 2.7.7.18
   ATP + H+ + NMN => NAD+ + Diphosphate  (cytosol)
   Genes: (WP_002524863.1 or HMPREF9609_RS10050) or HMPREF9609_RS07080

5. NMN phosphatase, EC 3.1.3.2
   ADP + H+ + NMN => ATP + N-Ribosylnicotinamide  (cytosol)
   Genes: HMPREF9609_RS00690

6. Purine-Nucleoside Phosphorylase, EC 2.4.2.-, 2.4.2.1
   phosphate + N-Ribosylnicotinamide <=> H+ + Nicotinamide + alpha-D-Ribose 1-phosphate  (cytosol)
   Genes: HMPREF9609_RS10600 or WP_002519602.1

7. nicotinamidase, EC 3.5.1.19
   H2O + Nicotinamide => Nicotinate + Ammonium  (cytosol)
   Genes: WP_002515543.1 or HMPREF9609_RS06390

8. NAPRTase, EC 2.4.2.11
   H+ + Nicotinate + 5-Phospho-alpha-D-ribose 1-diphosphate => Nicotinate D-ribonucleotide + Diphosphate  (cytosol)
   Genes: WP_002517652.1 or HMPREF9609_RS10125

9. Nicotinate-Nucleotide Adenylyltransferase, EC 2.7.7.1, 2.7.7.18
   ATP + H+ + Nicotinate D-ribonucleotide => Deamino-NAD+ + Diphosphate  (cytosol)
   Genes: 765111.3.921_4.peg

10. NAD synthase (nh3), EC 6.3.1.5, 6.3.5.1
   ATP + Deamino-NAD+ + Ammonium => AMP + H+ + NAD+ + Diphosphate  (cytosol)
   Genes: 765111.3.610.peg

11. NAD Synthase (Glutamine-Hydrolysing), EC 6.3.5.1
   ATP + Deamino-NAD+ + L-glutamine + H2O => AMP + L-glutamate + H+ + NAD+ + Diphosphate  (cytosol)
   Genes: HMPREF9609_RS08590

12. Nicotinate-nucleotide dimethylbenzimidazole phosphoribosyltransferase, EC 2.4.2.21
   5,6-Dimethylbenzimidazole + Nicotinate D-ribonucleotide => N1-(5-Phospho-alpha-D-ribosyl)-5,6-dimethylbenzimidazole + H+ + Nicotinate  (cytosol)
   Genes: HMPREF9609_RS02445 or WP_002524712.1 or HMPREF9609_RS06585

13. nucleotide phosphatase, EC 2.4.2.1
   H+ + Nicotinate + alpha-D-Ribose 1-phosphate <=> Nicotinate D-ribonucleoside + phosphate  (cytosol)
   Genes: HMPREF9609_RS10600 or WP_002519602.1

14. Nicotinate D-Ribonucleotide Phosphohydrolase, EC 3.1.3.-, 3.1.3.5
   H2O + Nicotinate D-ribonucleotide => Nicotinate D-ribonucleoside + phosphate  (cytosol)
   Genes: HMPREF9609_RS09480 or HMPREF9609_RS09485

15. Nicotinamide-D-Ribonucleotide Amidohydrolase, EC 3.5.1.42
   H2O + NMN <=> Ammonium + Nicotinate D-ribonucleotide  (cytosol)
   Genes: WP_002517003.1

16. NAD(P) transhydrogenase (B-specific), EC 1.6.1.1
   NAD+ + NADPH <=> NADH + NADP+  (cytosol)
   Genes: HMPREF9609_RS01450 or HMPREF9609_RS01455

17. NAD(P) transhydrogenase, EC 1.6.1.1
   2 H+ [extracellular space] + NADH [cytosol] + NADP+ [cytosol] => 2 H+ [cytosol] + NAD+ [cytosol] + NADPH [cytosol]
   Genes: HMPREF9609_RS01455 and HMPREF9609_RS01450

Genes: WP_002524878.1, HMPREF9609_RS08630, WP_032505200.1, 765111.3.610.peg, HMPREF9609_RS08590, WP_002517652.1, HMPREF9609_RS10125, WP_002524863.1, HMPREF9609_RS10050, HMPREF9609_RS07080, HMPREF9609_RS00690, WP_002515543.1, HMPREF9609_RS06390, 765111.3.921_4.peg, HMPREF9609_RS02445, WP_002524712.1, HMPREF9609_RS06585, HMPREF9609_RS10600, WP_002519602.1, HMPREF9609_RS09480, HMPREF9609_RS09485, HMPREF9609_RS01450, HMPREF9609_RS01455, WP_002517003.1